# Nitrogen cycle - Neisseria sicca
KEGG pathway nsc01310
Organism: Neisseria sicca (Prokaryotes > Bacteria > Betaproteobacteria > Neisseria)
Projected from a reference pathway through KEGG orthologs, so not all of it need apply to this organism.
Class: Pathway map

This map is essentially the same as map00910 Nitrogen metabolism, but an emphasis here is how chemical compounds are transformed as a biogeochemical cycle and how different microorganisms are involved in specific transformation processes represented by KEGG module M numbers. They include: nitrogen fixation of converting atmospheric nitrogen to ammonia by diazotrophs, such as Rhizobium and Klebsiella, nitrification or oxidation of ammonia to nitrite and nitrate by denitrifying bacteria, such as Nitrosospira, denitrification or reduction of nitrate ultimately to molecular nitrogen by denitrifying bacteria, such as Pseudomonas, dissimilatory nitrate reduction from nitrate to ammonia by many bacteria including Enterobacteria, and annamox or anaerobic ammonium oxidation for conversion of nitrite and ammonium ion directly to molecular nitrogen by certain Planctomycetota. In the nitrogen cycle, eukaryotes are involved only in the energy-consuming assimilatory nitrate reduction. More details of organism groups responsible for each transformation step can be viewed from Taxonomy mapping.

Denitrification, nitrate => nitrogen (module M00529, partly present):
Step 1: Nitrate => Nitrite. Nitrite + Acceptor + H2O <=> Nitrate + Reduced acceptor (R00798, EC 1.7.99.-). Catalysed by nitrate reductase / nitrite oxidoreductase, alpha subunit: J7445_00335; nitrate reductase / nitrite oxidoreductase, beta subunit: narH (J7445_00415); nitrate reductase gamma subunit: narI (J7445_00405).
Step 2: Nitrite => Nitric oxide. Nitric oxide + H2O + Ferricytochrome c <=> Nitrite + Ferrocytochrome c + H+ (R00783, EC 1.7.2.1). Catalysed by nitrite reductase (NO-forming): nirK (J7445_06135). Alternatively: Nitric oxide + H2O + Oxidized azurin <=> Nitrite + Reduced azurin + H+ (R00785, EC 1.7.2.1). Catalysed by nitrite reductase (NO-forming): nirK.
Step 3: Nitric oxide => Nitrous oxide. 2 Nitric oxide + 2 Ferrocytochrome c + 2 H+ <=> Nitrous oxide + 2 Ferricytochrome c + H2O (R00294, EC 1.7.2.5). Catalysed by nitric oxide reductase subunit B: J7445_06130.
Step 4: Nitrous oxide => Nitrogen. Nitrogen + 2 Ferricytochrome c + H2O <=> Nitrous oxide + 2 Ferrocytochrome c + 2 H+ (R02804, EC 1.7.2.4). Catalysed by nitrous-oxide reductase: nosZ (J7445_06730).

Further reactions:
Nitrate => Nitrite. Nitrate + Hydroquinone <=> Nitrite + Quinone + H2O (R09497, EC 1.7.5.1). Catalysed by nitrate reductase / nitrite oxidoreductase, alpha subunit: J7445_00335; nitrate reductase / nitrite oxidoreductase, beta subunit: narH; nitrate reductase gamma subunit: narI.
